De Novo Triacylglycerol Biosynthesis TG(14:0/14:1(9Z)/24:1(15Z)) (SMP0087971, PW088990)

Organism: Rattus norvegicus
Category: Metabolic
Propagated by homology from PW017272

Steps:
1. NADH + Dihydroxyacetone phosphate + Hydrogen Ion => NAD + Glycerol 3-phosphate; catalysed by Glycerol-3-phosphate dehydrogenase [NAD(+)], cytoplasmic (Gpd1l)
2. Tetradecanoyl-CoA + Glycerol 3-phosphate => Coenzyme A + LPA(14:0/0:0); catalysed by Glycerol-3-phosphate acyltransferase 2, mitochondrial (Gpat2)
3. Transport: LPA(14:0/0:0) [Mitochondrial Outer Membrane] => LPA(14:0/0:0) [Endoplasmic Reticulum Membrane]
4. LPA(14:0/0:0) + Myristoleoyl-CoA => Coenzyme A + PA(14:0/14:1(9Z)); catalysed by 1-acylglycerol-3-phosphate O-acyltransferase 1
5. PA(14:0/14:1(9Z)) + Water => DG(14:0/14:1(9Z)/0:0) + Phosphate; catalysed by Lipin 2
6. Nervonoyl-CoA + DG(14:0/14:1(9Z)/0:0) => Coenzyme A + TG(14:0/14:1(9Z)/24:1(15Z)); catalysed by Diacylglycerol O-acyltransferase (Dgat1)

Linked pathways:
Glycolysis via Dihydroxyacetone phosphate

Proteins:
Glycerol-3-phosphate dehydrogenase [NAD(+)] (Gpd1l, D3ZAP9); Glycerol-3-phosphate acyltransferase 2, mitochondrial (Gpat2, D3ZI76); 1-acylglycerol-3-phosphate O-acyltransferase 1; Lipin 2; Diacylglycerol O-acyltransferase 1 (Dgat1, Q9ERM3)

Metabolites:
Coenzyme A; DG(14:0/14:1(9Z)/0:0); Dihydroxyacetone phosphate; Glycerol 3-phosphate; Hydrogen Ion; LPA(14:0/0:0); Myristoleoyl-CoA; NAD; NADH; Nervonoyl-CoA; PA(14:0/14:1(9Z)); Phosphate; TG(14:0/14:1(9Z)/24:1(15Z)); Tetradecanoyl-CoA; Water

Summary:
A triglyceride (TG, triacylglycerol, TAG, or triacylglyceride) is an ester derived from glycerol and three fatty acids. Triglycerides are the main constituents of body fat in humans and other animals, as well as vegetable fat. They are also present in the blood to enable the bidirectional transference of adipose fat and blood glucose from the liver, and are a major component of human skin oils (Wikipedia). De novo biosynthesis of triglycerides is also known as the phosphatidic acid pathway, and it is mainly associated with the liver and adipose tissue. All membrane-localized enzymes are coloured dark green in the image. First, dihydroxyacetone phosphate (or glycerone phosphate) from glycolysis is used by the cytosolic enzyme glycerol-3-phosphate dehydrogenase [NAD(+)] to synthesize sn-glycerol 3-phosphate. Second, the mitochondrial outer membrane enzyme glycerol-3-phosphate acyltransferase esterifies an acyl-group to the sn-1 position of sn-glycerol 3-phosphate to form 1-acyl-sn-glycerol 3-phosphate (lysophosphatidic acid or LPA). The next three steps are localized to the endoplasmic reticulum membrane. The enzyme 1-acyl-sn-glycerol-3-phosphate acyltransferase converts LPA into phosphatidic acid (1,2-diacyl-sn-glycerol 3-phosphate) by esterifying an acyl-group to the sn-2 position of the glycerol backbone. Next, magnesium-dependent phosphatidate phosphatase catalyzes the conversion of phosphatidic acid into diacylglycerol. Last, the enzyme diacylglycerol O-acyltransferase synthesizes triacylglycerol from diacylglycerol and a fatty acyl-CoA.